Cardiolipin Biosynthesis CL(10:0/i-16:0/17:0/17:0) (SMP0181659, PW183351)

Organism: Homo sapiens
Category: Metabolite Pathway / Metabolic

Description
Cardiolipin (CL) is an important component of the inner mitochondrial membrane where it constitutes about 20% of the total lipid composition. It is essential for the optimal function of numerous enzymes that are involved in mitochondrial energy metabolism (Wikipedia). Cardiolipin biosynthesis occurs mainly in the mitochondria, but there also exists an alternative synthesis route for CDP-diacylglycerol that takes place in the endoplasmic reticulum. This second route may supplement this pathway. All membrane-localized enzymes are coloured dark green in the image. First, dihydroxyacetone phosphate (or glycerone phosphate) from glycolysis is used by the cytosolic enzyme glycerol-3-phosphate dehydrogenase [NAD(+)] to synthesize sn-glycerol 3-phosphate. Second, the mitochondrial outer membrane enzyme glycerol-3-phosphate acyltransferase esterifies an acyl-group to the sn-1 position of sn-glycerol 3-phosphate to form 1-acyl-sn-glycerol 3-phosphate (lysophosphatidic acid or LPA). Third, the enzyme 1-acyl-sn-glycerol-3-phosphate acyltransferase converts LPA into phosphatidic acid (PA or 1,2-diacyl-sn-glycerol 3-phosphate) by esterifying an acyl-group to the sn-2 position of the glycerol backbone. PA is then transferred to the inner mitochondrial membrane to continue cardiolipin synthesis. Fourth, magnesium-dependent phosphatidate cytidylyltransferase catalyzes the conversion of PA into CDP-diacylglycerol. Fifth, CDP-diacylglycerol--glycerol-3-phosphate 3-phosphatidyltransferase synthesizes phosphatidylglycerophosphate (PGP). Sixth, phosphatidylglycerophosphatase and protein-tyrosine phosphatase dephosphorylates PGP to form phosphatidylglycerol (PG). Last, cardiolipin synthase catalyzes the synthesis of cardiolipin by transferring a phosphatidyl group from a second CDP-diacylglycerol to PG. It requires a divalent metal cation cofactor.

References
PMID 16678169, PMID 21173190, PMID 22409430, PMID 18238778, PMID 16460752, PMID 24549054, PMID 7772607, PMID 14702039, PMID 17974005